One subsystem of AGORA2 Escherichia coli DEC15A, a genome-scale metabolic model of Escherichia coli DEC15A, version 2.01: 4 reactions and 8 genes.

reaction | equation | compartment | EC | gene rule | PMID
geranyl-diphosphate diphosphate-lyase [(3R)-linalool-forming] | Geranyl diphosphate + H2O ⇌ (3R)-Linalool + Diphosphate | cytosol | - | WP_000424181.1 or BC78_RS19010 | -
geranial:NAD+ oxidoreductase | H2O + NAD+ + trans-Citral ⇌ Geranic acid + 2 H+ + NADH | cytosol | - | WP_001289165.1 or BC78_RS05225 or WP_000799956.1 | -
3-hydroxy-5-methylhex-4-enoyl-CoA:NAD+ oxidoreductase | 3-Hydroxy-5-methylhex-4-enoyl-CoA + NAD+ ⇌ 5-Methyl-3-oxo-4-hexenoyl-CoA + H+ + NADH | cytosol | - | BC78_RS04000 | -
3-hydroxy-3-(4-methylpent-3-en-1-yl)glutaryl-CoA acetate-lyase | 3-Hydroxy-3-(4-methylpent-3-en-1-yl)glutaryl-CoA ⇌ 7-Methyl-3-oxo-6-octenoyl-CoA + Acetate | cytosol | - | WP_000224714.1 or BC78_RS06195 | -

Subsystem: Geraniol degradation